One subsystem of Model Exported from COBRA Toolbox (emilpaulitz/PCM), a genome-scale metabolic model of an organism or community that the file does not name: 7 reactions and 8 genes.

1. ATP:L-aspartate 4-phosphotransferase, EC 2.7.2.4
   Adenosine 5-triphosphate + Aspartate => Adenosine 5-diphosphate + Aspartyl-4-phosphate  (chloroplast)
   Genes: LOC102583425 or LOC102596625 or LOC102605445 or lcl_NW_006239395.1_prot_XP_006364050.1_32521 or lcl_NW_006239395.1_prot_XP_006364051.1_32520

2. L-Aspartate-4-semialdehyde:NADP+ oxidoreductase (phosphorylating), EC 1.2.1.11
   NADP+ + Orthophosphate + Aspartate 4-semialdehyde <=> NADPH + H+, proton + Aspartyl-4-phosphate  (chloroplast)
   Genes: LOC102596301

3. L-Homoserine:NAD+ oxidoreductase, EC 1.1.1.3
   NAD+ + Homoserine <=> NADH + H+, proton + Aspartate 4-semialdehyde  (chloroplast)
   Genes: LOC102605445

4. L-homoserine:NADP+ oxidoreductase, EC 1.1.1.3
   NADP+ + Homoserine <=> NADPH + H+, proton + Aspartate 4-semialdehyde  (chloroplast)
   Genes: LOC102605445

5. 2,3,4,5-tetrahydrodipicolinate:NADP+ 4-oxidoreductase, EC 1.17.1.8
   H2O, water + NADP+ + 2,3,4,5-Tetrahydrodipicolinate <=> NADPH + H+, proton + (2S,4S)-4-Hydroxy-2,3,4,5-tetrahydrodipicolinate  (chloroplast)

6. LL-2,6-diaminoheptanedioate:2-oxoglutarate aminotransferase, EC 2.6.1.83
   alpha-Ketoglutarate, 2-Oxoglutarate + Diaminopimelate <=> H2O, water + Glutamate + H+, proton + 2,3,4,5-Tetrahydrodipicolinate  (chloroplast)
   Genes: LOC102597847

7. LL-2,6-Diaminoheptanedioate 2-epimerase, EC 5.1.1.7
   Diaminopimelate <=> meso-Diaminopimelate  (chloroplast)
   Genes: LOC102588220

Genes: LOC102583425, LOC102596625, LOC102605445, lcl_NW_006239395.1_prot_XP_006364050.1_32521, lcl_NW_006239395.1_prot_XP_006364051.1_32520, LOC102596301, LOC102588220, LOC102597847

Subsystem: Lysine biosynthesis